# Metabolic pathways - Propioniciclava soli (part 1 of 4)
KEGG pathway psoi01100
Organism: Propioniciclava soli (Prokaryotes > Bacteria > Actinomycetota > Propioniciclava)
Derived from the reference map by orthology, which does not show that the pathway is active here.
Only part of this genome's gene assignments is listed here.
Class: Pathway map

[Histidine biosynthesis, PRPP => histidine (module M00026, complete in this genome)]
Step 1: 5-Phospho-alpha-D-ribose 1-diphosphate <=> 1-(5-Phospho-D-ribosyl)-ATP. 1-(5-Phospho-D-ribosyl)-ATP + Diphosphate <=> ATP + 5-Phospho-alpha-D-ribose 1-diphosphate (R01071, EC 2.4.2.17). Catalysed by ATP phosphoribosyltransferase: hisG (PCC79_06135).
Step 2: 1-(5-Phospho-D-ribosyl)-ATP <=> Phosphoribosyl-AMP. 1-(5-Phospho-D-ribosyl)-ATP + H2O <=> Phosphoribosyl-AMP + Diphosphate (R04035, EC 3.6.1.31). Catalysed by phosphoribosyl-ATP pyrophosphohydrolase: PCC79_06130.
Step 3: Phosphoribosyl-AMP <=> 5-(5-Phospho-D-ribosylaminoformimino)-1-(5-phosphoribosyl)-imidazole-4-carboxamide. Phosphoribosyl-AMP + H2O <=> 5-(5-Phospho-D-ribosylaminoformimino)-1-(5-phosphoribosyl)-imidazole-4-carboxamide (R04037, EC 3.5.4.19). Catalysed by phosphoribosyl-AMP cyclohydrolase: hisI (PCC79_09240).
Step 4: 5-(5-Phospho-D-ribosylaminoformimino)-1-(5-phosphoribosyl)-imidazole-4-carboxamide <=> N-(5'-Phospho-D-1'-ribulosylformimino)-5-amino-1-(5''-phospho-D-ribosyl)-4-imidazolecarboxamide (R04640, EC 5.3.1.16). Catalysed by phosphoribosyl isomerase A: priA (PCC79_09095).
Step 5: N-(5'-Phospho-D-1'-ribulosylformimino)-5-amino-1-(5''-phospho-D-ribosyl)-4-imidazolecarboxamide <=> D-erythro-1-(Imidazol-4-yl)glycerol 3-phosphate. N-(5'-Phospho-D-1'-ribulosylformimino)-5-amino-1-(5''-phospho-D-ribosyl)-4-imidazolecarboxamide + L-Glutamine <=> D-erythro-1-(Imidazol-4-yl)glycerol 3-phosphate + 1-(5'-Phosphoribosyl)-5-amino-4-imidazolecarboxamide + L-Glutamate (R04558, EC 4.3.2.10). Catalysed by imidazole glycerol-phosphate synthase subunit HisF: hisF (PCC79_07155); imidazole glycerol-phosphate synthase subunit HisH: hisH (PCC79_09115).
Step 6: D-erythro-1-(Imidazol-4-yl)glycerol 3-phosphate <=> 3-(Imidazol-4-yl)-2-oxopropyl phosphate. D-erythro-1-(Imidazol-4-yl)glycerol 3-phosphate <=> 3-(Imidazol-4-yl)-2-oxopropyl phosphate + H2O (R03457, EC 4.2.1.19). Catalysed by imidazoleglycerol-phosphate dehydratase: hisB (PCC79_09120).
Step 7: 3-(Imidazol-4-yl)-2-oxopropyl phosphate <=> L-Histidinol phosphate. Reaction R03243.
Step 8: L-Histidinol phosphate <=> L-Histidinol. Reaction R03013.
Step 9: L-Histidinol <=> L-Histidinal. L-Histidinol + NAD+ <=> L-Histidinal + NADH + H+ (R03012, EC 1.1.1.23). Catalysed by histidinol dehydrogenase: hisD (PCC79_09130).
Step 10: L-Histidinal <=> L-Histidine. L-Histidinal + H2O + NAD+ <=> L-Histidine + NADH + H+ (R01163, EC 1.1.1.23). Catalysed by histidinol dehydrogenase: hisD.

[Lysine biosynthesis, succinyl-DAP pathway, aspartate => lysine (module M00016, complete in this genome)]
Step 1: L-Aspartate <=> 4-Phospho-L-aspartate. Reaction R00480.
Step 2: 4-Phospho-L-aspartate <=> L-Aspartate 4-semialdehyde. Reaction R02291.
Step 3: L-Aspartate 4-semialdehyde <=> (2S,4S)-4-Hydroxy-2,3,4,5-tetrahydrodipicolinate. Reaction R10147.
Step 4: (2S,4S)-4-Hydroxy-2,3,4,5-tetrahydrodipicolinate <=> 2,3,4,5-Tetrahydrodipicolinate. 2,3,4,5-Tetrahydrodipicolinate + NAD+ + H2O <=> (2S,4S)-4-Hydroxy-2,3,4,5-tetrahydrodipicolinate + NADH + H+ (R04198, EC 1.17.1.8). Catalysed by 4-hydroxy-tetrahydrodipicolinate reductase: dapB (PCC79_05735). Alternatively: 2,3,4,5-Tetrahydrodipicolinate + NADP+ + H2O <=> (2S,4S)-4-Hydroxy-2,3,4,5-tetrahydrodipicolinate + NADPH + H+ (R04199, EC 1.17.1.8). Catalysed by 4-hydroxy-tetrahydrodipicolinate reductase: dapB.
Step 5: 2,3,4,5-Tetrahydrodipicolinate <=> N-Succinyl-2-L-amino-6-oxoheptanedioate. Succinyl-CoA + 2,3,4,5-Tetrahydrodipicolinate + H2O <=> CoA + N-Succinyl-2-L-amino-6-oxoheptanedioate (R04365, EC 2.3.1.117). Catalysed by 2,3,4,5-tetrahydropyridine-2,6-dicarboxylate N-succinyltransferase: dapD (PCC79_13015).
Step 6: N-Succinyl-2-L-amino-6-oxoheptanedioate <=> N-Succinyl-LL-2,6-diaminoheptanedioate. Reaction R04475.
Step 7: N-Succinyl-LL-2,6-diaminoheptanedioate <=> LL-2,6-Diaminoheptanedioate. N-Succinyl-LL-2,6-diaminoheptanedioate + H2O <=> Succinate + LL-2,6-Diaminoheptanedioate (R02734, EC 3.5.1.18). Catalysed by succinyl-diaminopimelate desuccinylase: dapE (PCC79_13000).
Step 8: LL-2,6-Diaminoheptanedioate <=> meso-2,6-Diaminoheptanedioate (R02735, EC 5.1.1.7). Catalysed by diaminopimelate epimerase: dapF (PCC79_07380).
Step 9: meso-2,6-Diaminoheptanedioate <=> L-Lysine. meso-2,6-Diaminoheptanedioate <=> L-Lysine + CO2 (R00451, EC 4.1.1.20). Catalysed by diaminopimelate decarboxylase: PCC79_14430.

[Shikimate pathway, phosphoenolpyruvate + erythrose-4P => chorismate (module M00022, complete in this genome)]
Step 1: Phosphoenolpyruvate + D-Erythrose 4-phosphate <=> 2-Dehydro-3-deoxy-D-arabino-heptonate 7-phosphate. Phosphoenolpyruvate + D-Erythrose 4-phosphate + H2O <=> 2-Dehydro-3-deoxy-D-arabino-heptonate 7-phosphate + Orthophosphate (R01826, EC 2.5.1.54). Catalysed by 3-deoxy-7-phosphoheptulonate synthase: PCC79_12450.
Step 2: 2-Dehydro-3-deoxy-D-arabino-heptonate 7-phosphate <=> 3-Dehydroquinate. 2-Dehydro-3-deoxy-D-arabino-heptonate 7-phosphate <=> 3-Dehydroquinate + Orthophosphate (R03083, EC 4.2.3.4). Catalysed by 3-dehydroquinate synthase: aroB (PCC79_08955).
Step 3: 3-Dehydroquinate <=> 3-Dehydroshikimate. 3-Dehydroquinate <=> 3-Dehydroshikimate + H2O (R03084, EC 4.2.1.10). Catalysed by 3-dehydroquinate dehydratase I: aroD (PCC79_08895).
Step 4: 3-Dehydroshikimate <=> Shikimate. Reaction R02413.
Step 5: Shikimate <=> Shikimate 3-phosphate. Reaction R02412.
Step 6: Shikimate 3-phosphate <=> 5-O-(1-Carboxyvinyl)-3-phosphoshikimate. Phosphoenolpyruvate + Shikimate 3-phosphate <=> Orthophosphate + 5-O-(1-Carboxyvinyl)-3-phosphoshikimate (R03460, EC 2.5.1.19). Catalysed by 3-phosphoshikimate 1-carboxyvinyltransferase: aroA (PCC79_09695).
Step 7: 5-O-(1-Carboxyvinyl)-3-phosphoshikimate <=> Chorismate. 5-O-(1-Carboxyvinyl)-3-phosphoshikimate <=> Chorismate + Orthophosphate (R01714, EC 4.2.3.5). Catalysed by chorismate synthase: aroC (PCC79_08965).

[Ornithine biosynthesis, glutamate => ornithine (module M00028, complete in this genome)]
Step 1: L-Glutamate <=> N-Acetyl-L-glutamate. Acetyl-CoA + L-Glutamate <=> CoA + N-Acetyl-L-glutamate (R00259, EC 2.3.1.1). Catalysed by glutamate N-acetyltransferase / amino-acid N-acetyltransferase: argJ (PCC79_06245).
Step 2: N-Acetyl-L-glutamate <=> N-Acetyl-L-glutamate 5-phosphate. ATP + N-Acetyl-L-glutamate <=> ADP + N-Acetyl-L-glutamate 5-phosphate (R02649, EC 2.7.2.8). Catalysed by acetylglutamate kinase: argB (PCC79_06250).
Step 3: N-Acetyl-L-glutamate 5-phosphate <=> N-Acetyl-L-glutamate 5-semialdehyde. N-Acetyl-L-glutamate 5-semialdehyde + Orthophosphate + NADP+ <=> N-Acetyl-L-glutamate 5-phosphate + NADPH + H+ (R03443, EC 1.2.1.38). Catalysed by N-acetyl-gamma-glutamyl-phosphate reductase: argC (PCC79_06240).
Step 4: N-Acetyl-L-glutamate 5-semialdehyde <=> N-Acetylornithine. Reaction R02283.
Step 5: N-Acetylornithine <=> L-Ornithine. N-Acetylornithine + H2O <=> Acetate + L-Ornithine (R00669, EC 3.5.1.16). Catalysed by acetylornithine deacetylase: argE (PCC79_12420). Alternatively: N-Acetylornithine + L-Glutamate <=> L-Ornithine + N-Acetyl-L-glutamate (R02282, EC 2.3.1.35). Catalysed by glutamate N-acetyltransferase / amino-acid N-acetyltransferase: argJ.

[Pyrimidine ribonucleotide biosynthesis, UMP => UDP/UTP,CDP/CTP (module M00052, complete in this genome)]
Step 1: UMP <=> UDP. ATP + UMP <=> ADP + UDP (R00158, EC 2.7.4.22). Catalysed by uridylate kinase: pyrH (PCC79_05555).
Step 2: UDP <=> UTP. ATP + UDP <=> ADP + UTP (R00156, EC 2.7.4.6). Catalysed by nucleoside-diphosphate kinase: ndk (PCC79_10545).
Step 3: UTP <=> CTP. ATP + UTP + Ammonia <=> ADP + Orthophosphate + CTP (R00571, EC 6.3.4.2). Catalysed by CTP synthase: PCC79_07050. Alternatively: ATP + UTP + L-Glutamine + H2O <=> ADP + Orthophosphate + CTP + L-Glutamate (R00573, EC 6.3.4.2). Catalysed by CTP synthase: PCC79_07050.
Step 4: CTP <=> CDP. ATP + CDP <=> ADP + CTP (R00570, EC 2.7.4.6). Catalysed by nucleoside-diphosphate kinase: ndk.

[Citrate cycle, second carbon oxidation, 2-oxoglutarate => oxaloacetate (module M00011, complete in this genome)]
Step 1: 2-Oxoglutarate + Enzyme N6-(lipoyl)lysine => [Dihydrolipoyllysine-residue succinyltransferase] S-succinyldihydrolipoyllysine. 2-Oxoglutarate + Thiamin diphosphate <=> 3-Carboxy-1-hydroxypropyl-ThPP + CO2 (R00621, EC 1.2.4.2). Catalysed by multifunctional 2-oxoglutarate metabolism enzyme: PCC79_09645. Then: 3-Carboxy-1-hydroxypropyl-ThPP + Enzyme N6-(lipoyl)lysine <=> [Dihydrolipoyllysine-residue succinyltransferase] S-succinyldihydrolipoyllysine + Thiamin diphosphate (R03316, EC 1.2.4.2). Catalysed by multifunctional 2-oxoglutarate metabolism enzyme: PCC79_09645. Alternatively: 2-Oxoglutarate + Enzyme N6-(lipoyl)lysine <=> [Dihydrolipoyllysine-residue succinyltransferase] S-succinyldihydrolipoyllysine + CO2 (R01700, EC 1.2.4.2). Catalysed by multifunctional 2-oxoglutarate metabolism enzyme: PCC79_09645.
Step 2: [Dihydrolipoyllysine-residue succinyltransferase] S-succinyldihydrolipoyllysine => Succinyl-CoA + Enzyme N6-(dihydrolipoyl)lysine. Succinyl-CoA + Enzyme N6-(dihydrolipoyl)lysine <=> CoA + [Dihydrolipoyllysine-residue succinyltransferase] S-succinyldihydrolipoyllysine (R02570, EC 2.3.1.61). Catalysed by multifunctional 2-oxoglutarate metabolism enzyme: PCC79_09645.
Step 3: Enzyme N6-(dihydrolipoyl)lysine <=> Enzyme N6-(lipoyl)lysine. Enzyme N6-(dihydrolipoyl)lysine + NAD+ <=> Enzyme N6-(lipoyl)lysine + NADH + H+ (R07618, EC 1.8.1.4). Catalysed by dihydrolipoyl dehydrogenase: lpdA (PCC79_01085), lpdA (PCC79_08355).
  Alternative to steps 1-2: 2-Oxoglutarate <=> Succinyl-CoA. 2 Reduced ferredoxin + Succinyl-CoA + CO2 + 2 H+ <=> 2 Oxidized ferredoxin + 2-Oxoglutarate + CoA (R01197, EC 1.2.7.11, 1.2.7.3). Catalysed by 2-oxoglutarate/2-oxoacid ferredoxin oxidoreductase subunit beta: PCC79_04345.
Step 4: Succinyl-CoA <=> Succinate. ATP + Succinate + CoA <=> ADP + Orthophosphate + Succinyl-CoA (R00405, EC 6.2.1.5). Catalysed by succinyl-CoA synthetase alpha subunit: sucD (PCC79_05290); succinyl-CoA synthetase beta subunit: sucC (PCC79_05285).
Step 5: Succinate <=> Fumarate. Quinone + Succinate <=> Hydroquinone + Fumarate (R02164, EC 1.3.5.1). Catalysed by succinate dehydrogenase flavoprotein subunit: PCC79_05895.
Step 6: Fumarate <=> (S)-Malate. (S)-Malate <=> Fumarate + H2O (R01082, EC 4.2.1.2). Catalysed by fumarate hydratase, class II: fumC (PCC79_13165).
Step 7: (S)-Malate <=> Oxaloacetate. Reaction R00342 or R00361.

[Glycolysis, core module involving three-carbon compounds (module M00002, complete in this genome)]
Step 1: Glycerone phosphate <=> D-Glyceraldehyde 3-phosphate. D-Glyceraldehyde 3-phosphate <=> Glycerone phosphate (R01015, EC 5.3.1.1). Catalysed by triosephosphate isomerase (TIM): tpiA (PCC79_12080).
Step 2: D-Glyceraldehyde 3-phosphate <=> 3-Phospho-D-glyceroyl phosphate. D-Glyceraldehyde 3-phosphate + Orthophosphate + NAD+ <=> 3-Phospho-D-glyceroyl phosphate + NADH + H+ (R01061, EC 1.2.1.12). Catalysed by glyceraldehyde 3-phosphate dehydrogenase (phosphorylating): gap (PCC79_12090).
Step 3: 3-Phospho-D-glyceroyl phosphate <=> 3-Phospho-D-glycerate. Reaction R01512.
Step 4: 3-Phospho-D-glycerate <=> 2-Phospho-D-glycerate. 2-Phospho-D-glycerate <=> 3-Phospho-D-glycerate (R01518, EC 5.4.2.11). Catalysed by 2,3-bisphosphoglycerate-dependent phosphoglycerate mutase: PCC79_02625.
Step 5: 2-Phospho-D-glycerate <=> Phosphoenolpyruvate. 2-Phospho-D-glycerate <=> Phosphoenolpyruvate + H2O (R00658, EC 4.2.1.11). Catalysed by enolase 1/2/3: eno (PCC79_03300).
Step 6: Phosphoenolpyruvate <=> Pyruvate. ATP + Pyruvate <=> ADP + Phosphoenolpyruvate (R00200, EC 2.7.1.40). Catalysed by pyruvate kinase: pyk (PCC79_12225).

[Pentose phosphate pathway, oxidative phase, glucose-6P => ribulose-5P (module M00006, complete in this genome)]
Step 1: beta-D-Glucose 6-phosphate <=> D-Glucono-1,5-lactone 6-phosphate. beta-D-Glucose 6-phosphate + NADP+ <=> D-Glucono-1,5-lactone 6-phosphate + NADPH + H+ (R02736, EC 1.1.1.363, 1.1.1.49). Catalysed by glucose-6-phosphate 1-dehydrogenase: PCC79_14560. Alternatively: beta-D-Glucose 6-phosphate + NAD+ <=> D-Glucono-1,5-lactone 6-phosphate + NADH + H+ (R10907, EC 1.1.1.363). Catalysed by glucose-6-phosphate 1-dehydrogenase: PCC79_14560.
Step 2: D-Glucono-1,5-lactone 6-phosphate <=> 6-Phospho-D-gluconate. D-Glucono-1,5-lactone 6-phosphate + H2O <=> 6-Phospho-D-gluconate (R02035, EC 3.1.1.31). Catalysed by 6-phosphogluconolactonase: pgl (PCC79_12060).
Step 3: 6-Phospho-D-gluconate <=> D-Ribulose 5-phosphate. 6-Phospho-D-gluconate + NADP+ <=> D-Ribulose 5-phosphate + CO2 + NADPH + H+ (R01528, EC 1.1.1.44). Catalysed by 6-phosphogluconate dehydrogenase: gnd (PCC79_03160), gndA (PCC79_10740). Alternatively: 6-Phospho-D-gluconate + NAD+ <=> D-Ribulose 5-phosphate + CO2 + NADH + H+ (R10221, EC 1.1.1.343). Catalysed by 6-phosphogluconate dehydrogenase: gnd, gndA.

[Pyrimidine deoxyribonucleotide biosynthesis, UDP => dTTP (module M00938, complete in this genome)]
Step 1: UDP <=> dUDP. dUDP + Thioredoxin disulfide + H2O <=> Thioredoxin + UDP (R02018, EC 1.17.4.1). Catalysed by ribonucleoside-diphosphate reductase beta chain: nrdF (PCC79_00300).
Step 2: dUDP <=> dUTP. ATP + dUDP <=> ADP + dUTP (R02331, EC 2.7.4.6). Catalysed by nucleoside-diphosphate kinase: ndk.
Step 3: dUTP <=> dUMP. dUTP + H2O <=> dUMP + Diphosphate (R02100, EC 3.6.1.23). Catalysed by dUTP diphosphatase: dut (PCC79_07700).
Step 4: dUMP <=> dTMP. Reaction R02101 or R06613.
Step 5: dTMP <=> dTDP. ATP + dTMP <=> ADP + dTDP (R02094, EC 2.7.4.9). Catalysed by dTMP kinase: tmk (PCC79_02185).
Step 6: dTDP <=> dTTP. ATP + dTDP <=> ADP + dTTP (R02093, EC 2.7.4.6). Catalysed by nucleoside-diphosphate kinase: ndk.

[Adenine ribonucleotide biosynthesis, IMP => ADP,ATP (module M00049, complete in this genome)]
Step 1: IMP <=> N6-(1,2-Dicarboxyethyl)-AMP. GTP + IMP + L-Aspartate <=> GDP + Orthophosphate + N6-(1,2-Dicarboxyethyl)-AMP (R01135, EC 6.3.4.4). Catalysed by adenylosuccinate synthase: PCC79_13815.
Step 2: N6-(1,2-Dicarboxyethyl)-AMP <=> AMP. N6-(1,2-Dicarboxyethyl)-AMP <=> Fumarate + AMP (R01083, EC 4.3.2.2). Catalysed by adenylosuccinate lyase: purB (PCC79_13775).
Step 3: AMP <=> ADP. ATP + AMP <=> 2 ADP (R00127, EC 2.7.4.3). Catalysed by adenylate kinase: PCC79_04810.
Step 4: ADP <=> ATP. ATP + NDP <=> ADP + Nucleoside triphosphate (R00331, EC 2.7.4.6). Catalysed by nucleoside-diphosphate kinase: ndk.

[Pentose phosphate pathway, non-oxidative phase, fructose-6P => ribose-5P (module M00007, complete in this genome)]
Step 1: D-Fructose 6-phosphate + D-Glyceraldehyde 3-phosphate <=> D-Erythrose 4-phosphate + D-Xylulose 5-phosphate (R01067, EC 2.2.1.1). Catalysed by transketolase: tkt (PCC79_13060).
Step 2: D-Erythrose 4-phosphate + D-Fructose 6-phosphate <=> Sedoheptulose 7-phosphate + D-Glyceraldehyde 3-phosphate. Sedoheptulose 7-phosphate + D-Glyceraldehyde 3-phosphate <=> D-Erythrose 4-phosphate + D-Fructose 6-phosphate (R08575, EC 2.2.1.2). Catalysed by transaldolase: tal (PCC79_13025).
Step 3: Sedoheptulose 7-phosphate + D-Glyceraldehyde 3-phosphate <=> D-Ribose 5-phosphate + D-Xylulose 5-phosphate (R01641, EC 2.2.1.1). Catalysed by transketolase: tkt.
Step 4: D-Xylulose 5-phosphate <=> D-Ribulose 5-phosphate. D-Ribulose 5-phosphate <=> D-Xylulose 5-phosphate (R01529, EC 5.1.3.1). Catalysed by ribulose-phosphate 3-epimerase: rpe (PCC79_08820).
Step 5: D-Ribulose 5-phosphate <=> D-Ribose 5-phosphate. Reaction R01056.

[Glycine cleavage system (module M00621, complete in this genome)]
Step 1: Glycine + Lipoylprotein <=> [Protein]-S8-aminomethyldihydrolipoyllysine + CO2 (R03425, EC 1.4.4.2). Catalysed by glycine cleavage system P protein (glycine dehydrogenase): gcvP (PCC79_07870).
Step 2: [Protein]-S8-aminomethyldihydrolipoyllysine + Tetrahydrofolate <=> Dihydrolipoylprotein + 5,10-Methylenetetrahydrofolate + Ammonia (R04125, EC 2.1.2.10). Catalysed by glycine cleavage system T protein (aminomethyltransferase): gcvT (PCC79_12640).
Step 3: Dihydrolipoylprotein <=> Lipoylprotein. Dihydrolipoylprotein + NAD+ <=> Lipoylprotein + NADH + H+ (R03815, EC 1.8.1.4). Catalysed by dihydrolipoyl dehydrogenase: lpdA.
Step 4: From the substrate of step 2: Glycine + Tetrahydrofolate <=> Ammonia + 5,10-Methylenetetrahydrofolate. Glycine + Tetrahydrofolate + NAD+ <=> 5,10-Methylenetetrahydrofolate + Ammonia + CO2 + NADH + H+ (R01221, EC 1.4.1.27). Catalysed by glycine cleavage system P protein (glycine dehydrogenase): gcvP; dihydrolipoyl dehydrogenase: lpdA; glycine cleavage system T protein (aminomethyltransferase): gcvT; glycine cleavage system H protein: gcvH (PCC79_07840).

[Pyruvate oxidation, pyruvate => acetyl-CoA (module M00307, complete in this genome)]
Step 1: Pyruvate + Thiamin diphosphate => 2-(alpha-Hydroxyethyl)thiamine diphosphate. Pyruvate + Thiamin diphosphate <=> 2-(alpha-Hydroxyethyl)thiamine diphosphate + CO2 (R00014, EC 1.2.4.1, 2.2.1.6). Catalysed by pyruvate dehydrogenase E1 component: aceE (PCC79_06390); acetolactate synthase I/III small subunit: ilvN (PCC79_07170).
Step 2: 2-(alpha-Hydroxyethyl)thiamine diphosphate + Enzyme N6-(lipoyl)lysine <=> [Dihydrolipoyllysine-residue acetyltransferase] S-acetyldihydrolipoyllysine + Thiamin diphosphate (R03270, EC 1.2.4.1). Catalysed by pyruvate dehydrogenase E1 component: aceE.
Step 3: [Dihydrolipoyllysine-residue acetyltransferase] S-acetyldihydrolipoyllysine => Acetyl-CoA + Enzyme N6-(dihydrolipoyl)lysine. Reaction R02569.
  Alternative to steps 1-3: Pyruvate <=> Acetyl-CoA. Pyruvate + CoA + NAD+ <=> Acetyl-CoA + CO2 + NADH + H+ (R00209, EC 1.2.1.104). Catalysed by pyruvate dehydrogenase E1 component: aceE; dihydrolipoyl dehydrogenase: lpdA. Alternatively: 2 Reduced ferredoxin + Acetyl-CoA + CO2 + 2 H+ <=> 2 Oxidized ferredoxin + Pyruvate + CoA (R01196, EC 1.2.7.1, 1.2.7.11). Catalysed by 2-oxoglutarate/2-oxoacid ferredoxin oxidoreductase subunit beta: PCC79_04345; pyruvate-ferredoxin/flavodoxin oxidoreductase: nifJ (PCC79_14720). Alternatively: Pyruvate + CoA + Oxidized flavodoxin <=> Acetyl-CoA + CO2 + Reduced flavodoxin (R10866, EC 1.2.8.1). Catalysed by pyruvate-ferredoxin/flavodoxin oxidoreductase: nifJ.
Step 4: Enzyme N6-(dihydrolipoyl)lysine <=> Enzyme N6-(lipoyl)lysine. Reaction R07618 (lpdA), as in step 3 of module M00011.

[Lipoic acid biosynthesis, plants and bacteria, octanoyl-ACP => dihydrolipoyl-E2/H (module M00881, complete in this genome)]
Step 1: Octanoyl-[acp] <=> [Lipoyl-carrier protein E2]-N6-octanoyl-L-lysine. Octanoyl-[acp] + Lipoyl-carrier protein E2 <=> [Lipoyl-carrier protein E2]-N6-octanoyl-L-lysine + Acyl-carrier protein (R12427, EC 2.3.1.181). Catalysed by lipoyl(octanoyl) transferase: lipB (PCC79_12655).
Step 2: [Lipoyl-carrier protein E2]-N6-octanoyl-L-lysine <=> Enzyme N6-(dihydrolipoyl)lysine. [Lipoyl-carrier protein E2]-N6-octanoyl-L-lysine + [Fe-S] cluster scaffold protein carrying a [4Fe-4S]2+ cluster + 2 S-Adenosyl-L-methionine + 2 Reduced [2Fe-2S] ferredoxin + 8 H+ <=> Enzyme N6-(dihydrolipoyl)lysine + [Fe-S] cluster scaffold protein + 2 Hydrogen sulfide + 4 Fe2+ + 2 L-Methionine + 2 5'-Deoxyadenosine + 2 Oxidized [2Fe-2S] ferredoxin (R12423, EC 2.8.1.8). Catalysed by lipoyl synthase: lipA (PCC79_12665).
Step 3: From the substrate of step 1: Octanoyl-[acp] <=> [Glycine cleavage system H]-N6-octanoyl-L-lysine. Octanoyl-[acp] + Glycine cleavage system H <=> [Glycine cleavage system H]-N6-octanoyl-L-lysine + Acyl-carrier protein (R12428, EC 2.3.1.181). Catalysed by lipoyl(octanoyl) transferase: lipB.
Step 4: [Glycine cleavage system H]-N6-octanoyl-L-lysine <=> Dihydrolipoylprotein. [Glycine cleavage system H]-N6-octanoyl-L-lysine + [Fe-S] cluster scaffold protein carrying a [4Fe-4S]2+ cluster + 2 S-Adenosyl-L-methionine + 2 Reduced [2Fe-2S] ferredoxin + 8 H+ <=> Dihydrolipoylprotein + [Fe-S] cluster scaffold protein + 2 Hydrogen sulfide + 4 Fe2+ + 2 L-Methionine + 2 5'-Deoxyadenosine + 2 Oxidized [2Fe-2S] ferredoxin (R12424, EC 2.8.1.8). Catalysed by lipoyl synthase: lipA.

[Proline metabolism (module M00972, complete in this genome)]
Step 1: L-Ornithine <=> L-Glutamate 5-semialdehyde. L-Ornithine + 2-Oxoglutarate <=> L-Glutamate 5-semialdehyde + L-Glutamate (R00667, EC 2.6.1.13). Catalysed by ornithine--oxo-acid transaminase: rocD (PCC79_00150).
Step 2: L-Glutamate 5-semialdehyde <=> (S)-1-Pyrroline-5-carboxylate. L-Glutamate 5-semialdehyde <=> (S)-1-Pyrroline-5-carboxylate + H2O (R03314). Non-enzymatic.
Step 3: (S)-1-Pyrroline-5-carboxylate <=> L-Proline. L-Proline + NAD+ <=> (S)-1-Pyrroline-5-carboxylate + NADH + H+ (R01248, EC 1.5.1.2). Catalysed by pyrroline-5-carboxylate reductase: proC (PCC79_02420). Alternatively: L-Proline + NADP+ <=> (S)-1-Pyrroline-5-carboxylate + NADPH + H+ (R01251, EC 1.5.1.2). Catalysed by pyrroline-5-carboxylate reductase: proC.
Step 4: L-Proline <=> (S)-1-Pyrroline-5-carboxylate. L-Proline + Quinone <=> (S)-1-Pyrroline-5-carboxylate + Hydroquinone (R01253, EC 1.5.5.2). Catalysed by proline dehydrogenase: PCC79_03425.

[UDP-GlcNAc biosynthesis, prokaryotes, Fru-6P => UDP-GlcNAc (module M00909, complete in this genome)]
Step 1: D-Fructose 6-phosphate <=> D-Glucosamine 6-phosphate. L-Glutamine + D-Fructose 6-phosphate <=> L-Glutamate + D-Glucosamine 6-phosphate (R00768, EC 2.6.1.16). Catalysed by glutamine---fructose-6-phosphate transaminase (isomerizing): glmS (PCC79_04950).
Step 2: D-Glucosamine 6-phosphate <=> alpha-D-Glucosamine 1-phosphate. alpha-D-Glucosamine 1-phosphate <=> D-Glucosamine 6-phosphate (R02060, EC 5.4.2.10). Catalysed by phosphoglucosamine mutase: glmM (PCC79_04920).
Step 3: alpha-D-Glucosamine 1-phosphate <=> N-Acetyl-alpha-D-glucosamine 1-phosphate. Acetyl-CoA + alpha-D-Glucosamine 1-phosphate <=> CoA + N-Acetyl-alpha-D-glucosamine 1-phosphate (R05332, EC 2.3.1.157). Catalysed by bifunctional UDP-N-acetylglucosamine pyrophosphorylase / glucosamine-1-phosphate N-acetyltransferase: glmU (PCC79_03245).
Step 4: N-Acetyl-alpha-D-glucosamine 1-phosphate <=> UDP-N-acetyl-alpha-D-glucosamine. UTP + N-Acetyl-alpha-D-glucosamine 1-phosphate <=> Diphosphate + UDP-N-acetyl-alpha-D-glucosamine (R00416, EC 2.7.7.23). Catalysed by bifunctional UDP-N-acetylglucosamine pyrophosphorylase / glucosamine-1-phosphate N-acetyltransferase: glmU.

[Serine biosynthesis, glycerate-3P => serine (module M00020, complete in this genome)]
Step 1: 3-Phospho-D-glycerate <=> 3-Phosphonooxypyruvate. 3-Phospho-D-glycerate + NAD+ <=> 3-Phosphonooxypyruvate + NADH + H+ (R01513, EC 1.1.1.95). Catalysed by D-3-phosphoglycerate dehydrogenase / 2-oxoglutarate reductase: serA (PCC79_02005), serA (PCC79_09710).
Step 2: 3-Phosphonooxypyruvate <=> O-Phospho-L-serine. O-Phospho-L-serine + 2-Oxoglutarate <=> 3-Phosphonooxypyruvate + L-Glutamate (R04173, EC 2.6.1.52). Catalysed by phosphoserine aminotransferase: serC (PCC79_04630).
Step 3: O-Phospho-L-serine <=> L-Serine. O-Phospho-L-serine + H2O <=> L-Serine + Orthophosphate (R00582, EC 3.1.3.3). Catalysed by phosphoserine phosphatase: serB (PCC79_00460); phosphoserine / homoserine phosphotransferase: thrH (PCC79_09620).

[Citrate cycle, first carbon oxidation, oxaloacetate => 2-oxoglutarate (module M00010, complete in this genome)]
Step 1: Oxaloacetate + Acetyl-CoA <=> Citrate. Reaction R00351.
Step 2: Citrate <=> Isocitrate. Citrate <=> cis-Aconitate + H2O (R01325, EC 4.2.1.3). Catalysed by aconitate hydratase A / 2-methylisocitrate dehydratase: acnA (PCC79_07735). Then: Isocitrate <=> cis-Aconitate + H2O (R01900, EC 4.2.1.3). Catalysed by aconitate hydratase A / 2-methylisocitrate dehydratase: acnA. Alternatively: Citrate <=> Isocitrate (R01324, EC 4.2.1.3). Catalysed by aconitate hydratase A / 2-methylisocitrate dehydratase: acnA.
Step 3: Isocitrate <=> 2-Oxoglutarate. Reaction R01899 then R00268 or R00267 or R00709.

[Coenzyme A biosynthesis, pantothenate => CoA (module M00120, complete in this genome)]
Step 1: Pantothenate <=> D-4'-Phosphopantothenate. ATP + Pantothenate <=> ADP + D-4'-Phosphopantothenate (R03018, EC 2.7.1.33). Catalysed by type I pantothenate kinase: coaA (PCC79_04945).
Step 2: D-4'-Phosphopantothenate <=> (R)-4'-Phosphopantothenoyl-L-cysteine. Reaction R04230 or R04231.
Step 3: (R)-4'-Phosphopantothenoyl-L-cysteine <=> Pantetheine 4'-phosphate. Reaction R03269.
Step 4: Pantetheine 4'-phosphate <=> Dephospho-CoA. ATP + Pantetheine 4'-phosphate <=> Diphosphate + Dephospho-CoA (R03035, EC 2.7.7.3). Catalysed by pantetheine-phosphate adenylyltransferase: coaD (PCC79_05810).
Step 5: Dephospho-CoA <=> CoA. ATP + Dephospho-CoA <=> ADP + CoA (R00130, EC 2.7.1.24). Catalysed by dephospho-CoA kinase: coaE (PCC79_12160).

[Assimilatory nitrate reduction, nitrate => ammonia (module M00531, complete in this genome)]
Step 1: Nitrate <=> Nitrite. Nitrite + Acceptor + H2O <=> Nitrate + Reduced acceptor (R00798, EC 1.7.99.-). Catalysed by assimilatory nitrate reductase catalytic subunit: PCC79_16280.
Step 2: Nitrite <=> Ammonia. Ammonia + 3 NAD+ + 2 H2O <=> Nitrite + 3 NADH + 3 H+ (R00787, EC 1.7.1.4). Catalysed by nitrite reductase [NAD(P)H] large subunit: nirB (PCC79_01695). Alternatively: Ammonia + 3 NADP+ + 2 H2O <=> Nitrite + 3 NADPH + 3 H+ (R00789, EC 1.7.1.4). Catalysed by nitrite reductase [NAD(P)H] large subunit: nirB.

[Leucine biosynthesis, 2-oxoisovalerate => 2-oxoisocaproate (module M00432, complete in this genome)]
Step 1: 3-Methyl-2-oxobutanoic acid + Acetyl-CoA <=> alpha-Isopropylmalate. alpha-Isopropylmalate + CoA <=> Acetyl-CoA + 3-Methyl-2-oxobutanoic acid + H2O (R01213, EC 2.3.3.13). Catalysed by 2-isopropylmalate synthase: leuA (PCC79_06590), cimA (PCC79_07220).
Step 2: alpha-Isopropylmalate => (2R,3S)-3-Isopropylmalate. alpha-Isopropylmalate <=> 2-Isopropylmaleate + H2O (R03968, EC 4.2.1.33). Catalysed by 3-isopropylmalate/(R)-2-methylmalate dehydratase large subunit: leuC (PCC79_07275); 3-isopropylmalate/(R)-2-methylmalate dehydratase small subunit: leuD (PCC79_07280). Then: (2R,3S)-3-Isopropylmalate <=> 2-Isopropylmaleate + H2O (R04001, EC 4.2.1.33). Catalysed by 3-isopropylmalate/(R)-2-methylmalate dehydratase large subunit: leuC; 3-isopropylmalate/(R)-2-methylmalate dehydratase small subunit: leuD.
Step 3: (2R,3S)-3-Isopropylmalate <=> 4-Methyl-2-oxopentanoate. Reaction R04426 then R01652.

[Arginine biosynthesis, ornithine => arginine (module M00844, complete in this genome)]
Step 1: Carbamoyl phosphate + L-Ornithine <=> L-Citrulline. Carbamoyl phosphate + L-Ornithine <=> Orthophosphate + L-Citrulline (R01398, EC 2.1.3.3). Catalysed by ornithine carbamoyltransferase: argF (PCC79_15550).
Step 2: L-Citrulline + L-Aspartate <=> N-(L-Arginino)succinate. ATP + L-Citrulline + L-Aspartate <=> AMP + Diphosphate + N-(L-Arginino)succinate (R01954, EC 6.3.4.5). Catalysed by argininosuccinate synthase: argG (PCC79_06605).
Step 3: N-(L-Arginino)succinate <=> L-Arginine + Fumarate. N-(L-Arginino)succinate <=> Fumarate + L-Arginine (R01086, EC 4.3.2.1). Catalysed by argininosuccinate lyase: argH (PCC79_06265).

[Thiamine salvage pathway, HMP/HET => TMP (module M00899, complete in this genome)]
Step 1: 5-(2-Hydroxyethyl)-4-methylthiazole <=> 4-Methyl-5-(2-phosphooxyethyl)thiazole. ATP + 5-(2-Hydroxyethyl)-4-methylthiazole <=> ADP + 4-Methyl-5-(2-phosphooxyethyl)thiazole (R04448, EC 2.7.1.50). Catalysed by hydroxyethylthiazole kinase: thiM (PCC79_13940).
Step 2: New starting compound: 4-Amino-5-hydroxymethyl-2-methylpyrimidine <=> 4-Amino-2-methyl-5-(phosphooxymethyl)pyrimidine. ATP + 4-Amino-5-hydroxymethyl-2-methylpyrimidine <=> ADP + 4-Amino-2-methyl-5-(phosphooxymethyl)pyrimidine (R03471, EC 2.7.1.49). Catalysed by hydroxymethylpyrimidine/phosphomethylpyrimidine kinase: thiD (PCC79_13955).
